Folate metabolism in Cutibacterium acnes PRP 38
Subsystem of AGORA2 Cutibacterium acnes PRP 38, a genome-scale metabolic model of Cutibacterium acnes PRP 38, version 2.01. It holds 30 reactions and 31 genes.

1. 4-amino-4-deoxychorismate synthase, EC 2.6.1.85
   chorismate + L-glutamine => 4-amino-4-deoxychorismate + L-glutamate  (cytosol)
   Genes: 1136877.3.307_21_22.peg or 1136877.3.307_21_22.peg
   MetaNetX MNXR30623

2. 4-aminobenzoate synthase, EC 4.1.3.38
   4-amino-4-deoxychorismate => 4-Aminobenzoate + proton + Pyruvate  (cytosol)
   Genes: 1136877.3.609.peg
   MetaNetX MNXR467

3. dihydropteroate synthase, EC 2.5.1.15
   2-Amino-4-hydroxy-6-hydroxymethyl-7,8-dihydropteridine + 4-Aminobenzoate => Dihydropteroate + Water  (cytosol)
   Genes: (TICEST70_RS06325 or WP_002522995.1) or WP_002524091.1
   MetaNetX MNXR1587

4. dihydrofolate synthase, EC 6.3.2.12
   ATP + Dihydropteroate + L-glutamate => ADP + 7,8-Dihydrofolate + proton + hydrogenphosphate  (cytosol)
   Genes: 1136877.3.1568_11_19.peg
   MetaNetX MNXR32670

5. dihydrofolate reductase, EC 1.5.1.3
   7,8-Dihydrofolate + Nicotinamide adenine dinucleotide phosphate <=> Folate + Nicotinamide adenine dinucleotide phosphate - reduced  (cytosol)
   Genes: TICEST70_RS10645
   MetaNetX MNXR2269

6. Dihydrofolate Reductase, EC 1.5.1.3
   7,8-Dihydrofolate + proton + Nicotinamide adenine dinucleotide phosphate - reduced <=> Nicotinamide adenine dinucleotide phosphate + 5,6,7,8-Tetrahydrofolate  (cytosol)
   Genes: 1136877.3.8_12.peg
   Rhea 15012; KEGG R00939; MetaNetX MNXR97401

7. 5-Formyltetrahydrofolate:L-glutamate N-formiminotransferase
   5-formyltetrahydrofolate(2-) + L-glutamate <=> proton + N-Formyl-L-glutamate + 5,6,7,8-Tetrahydrofolate  (cytosol)
   Genes: TICEST70_RS02125 or WP_002517988.1

8. TetrahydrofolateL-glutamate gamma-ligase (ADP-forming), EC 6.3.2.17
   ATP + L-glutamate + 5,6,7,8-Tetrahydrofolate => ADP + proton + hydrogenphosphate + Tetrahydrofolyl-[Glu](2)  (cytosol)
   Genes: 1136877.3.1568_11_19.peg
   MetaNetX MNXR82872

9. Formate-Tetrahydrofolate Ligase, EC 6.3.2.17
   ATP + Formate + 5,6,7,8-Tetrahydrofolate => 10-Formyltetrahydrofolate + ADP + hydrogenphosphate  (cytosol)
   Genes: WP_032496461.1 or TICEST70_RS07295
   MetaNetX MNXR2319

10. Folylpolyglutamate Synthetase (10Fthf), EC 6.3.2.17
   10-Formyltetrahydrofolate + ATP + 4 L-glutamate => 10-formyltetrahydrofolate-[Glu](5) + ADP + 3 Water + proton + hydrogenphosphate  (cytosol)
   Genes: TICEST70_RS03805 and TICEST70_RS03805
   MetaNetX MNXR81305

11. formyltetrahydrofolate deformylase, EC 3.5.1.10
   10-Formyltetrahydrofolate + Water => Formate + proton + 5,6,7,8-Tetrahydrofolate  (cytosol)
   Genes: TICEST70_RS10315 or WP_002523527.1
   MetaNetX MNXR2317

12. Glutamate formiminotransferase (EC 2.1.2.5) @ Glutamate formyltransferase
   5-Formiminotetrahydrofolate + L-glutamate <=> N-Formimidoyl-L-glutamate + proton + 5,6,7,8-Tetrahydrofolate  (cytosol)
   Genes: WP_002517988.1 or TICEST70_RS02125
   MetaNetX MNXR32839

13. Glycine Cleavage System, EC 2.1.2.10
   Glycine + Nicotinamide adenine dinucleotide + 5,6,7,8-Tetrahydrofolate => Carbon dioxide + 5,10-Methylenetetrahydrofolate + Nicotinamide adenine dinucleotide - reduced + Ammonium  (cytosol)
   Genes: WP_002515979.1 or TICEST70_RS10270
   MetaNetX MNXR83036

14. methylenetetrahydrofolate reductase NADPH2, EC 1.5.1.20
   5-Methyltetrahydrofolate + Nicotinamide adenine dinucleotide phosphate <=> 2 proton + 5,10-Methylenetetrahydrofolate + Nicotinamide adenine dinucleotide phosphate - reduced  (cytosol)
   Genes: TICEST70_RS04170
   MetaNetX MNXR3645

15. Methylenetetrahydrofolate Dehydrogenase (NADP), EC 1.5.1.5
   5,10-Methylenetetrahydrofolate + Nicotinamide adenine dinucleotide phosphate <=> 5,10-Methenyltetrahydrofolate + Nicotinamide adenine dinucleotide phosphate - reduced  (cytosol)
   Genes: TICEST70_RS10295 and TICEST70_RS10295
   Rhea 22815; KEGG R01220; MetaNetX MNXR101749

16. aminomethyltransferase
   5-formyltetrahydrofolate(2-) + proton <=> Water + 5,10-Methenyltetrahydrofolate  (cytosol)
   Genes: TICEST70_RS10270 or WP_002515979.1
   MetaNetX MNXR2272

17. Methenyltetrahydrofolate Cyclohydrolase, EC 3.5.4.9
   Water + 5,10-Methenyltetrahydrofolate <=> 10-Formyltetrahydrofolate + proton  (cytosol)
   Genes: (TICEST70_RS07295 or WP_032496461.1) or (TICEST70_RS10295 and TICEST70_RS10295)
   Rhea 23703; KEGG R01655; MetaNetX MNXR101748

18. rxn03005
   N2-Formyl-N1-(5-phospho-D-ribosyl)glycinamide + 2 proton + 5,6,7,8-Tetrahydrofolate <=> N1-(5-Phospho-D-ribosyl)glycinamide + Water + 5,10-Methenyltetrahydrofolate  (cytosol)
   Genes: WP_002515979.1 or TICEST70_RS10270

19. dihydropteroate synthase, EC 2.5.1.15
   2-Amino-4-hydroxy-6-hydroxymethyl-7,8-dihydropteridine diphosphate + 4-Aminobenzoate => Dihydropteroate + Diphosphate  (cytosol)
   Genes: 1136877.3.1004.peg
   MetaNetX MNXR69004

20. alkaline phosphatase (Dihydroneopterin), EC 3.1.3.1
   7,8-dihydroneopterin 3-triphosphate(4-) + 3 Water => Dihydroneopterin + 2 proton + 3 hydrogenphosphate  (cytosol)
   Genes: WP_002524158.1 or WP_002522851.1 or WP_002515873.1 or WP_002522791.1
   MetaNetX MNXR603

21. dihydroneopterin aldolase, EC 4.1.2.25
   Dihydroneopterin => 2-Amino-4-hydroxy-6-hydroxymethyl-7,8-dihydropteridine + glycolaldehyde  (cytosol)
   Genes: 1136877.3.1005_7.peg
   MetaNetX MNXR1567

22. 2-amino-4-hydroxy-6-hydroxymethyldihydropteridine diphosphokinase, EC 2.7.6.3
   2-Amino-4-hydroxy-6-hydroxymethyl-7,8-dihydropteridine + ATP => 2-Amino-4-hydroxy-6-hydroxymethyl-7,8-dihydropteridine diphosphate + AMP + proton  (cytosol)
   Genes: 1136877.3.1006.peg
   MetaNetX MNXR55638

23. Meso-diaminopimelate D-dehydrogenase, EC 1.4.1.16
   meso-2,6-Diaminoheptanedioate + Water + Nicotinamide adenine dinucleotide phosphate <=> proton + L-2-Amino-6-oxopimelate + Nicotinamide adenine dinucleotide phosphate - reduced + Ammonium  (cytosol)
   Genes: 1136877.3.2010.peg
   MetaNetX MNXR93769

24. Dihydroneopterin triphosphate pyrophosphatase, EC 3.6.1.-
   7,8-dihydroneopterin 3-triphosphate(4-) + Water => Dihydroneopterin monophosphate + proton + Diphosphate  (cytosol)
   MetaNetX MNXR1717

25. Dihydroneopterin monophosphate dephosphorylase, EC 3.6.1.-
   Dihydroneopterin monophosphate + Water => Dihydroneopterin + hydrogenphosphate  (cytosol)
   MetaNetX MNXR1716

26. 5-Formethyltetrahydrofolate Cyclo-Ligase, EC 6.3.3.2
   5-formyltetrahydrofolate(2-) + ATP => ADP + 5,10-Methenyltetrahydrofolate + hydrogenphosphate  (cytosol)
   Genes: (WP_002550637.1 or TICEST70_RS05310) or TICEST70_RS08325
   Rhea 10491; KEGG R02301; MetaNetX MNXR99668

27. GTP 7, 8-8, 9-Dihydrolase, EC 3.5.4.16
   GTP + Water => Formamidopyrimidine nucleoside triphosphate  (cytosol)
   Genes: TICEST70_RS06345
   MetaNetX MNXR2834

28. Formamidopyrimidine Nucleoside Triphosphate 7, 8-8, 9-Dihydrolase, EC 3.5.4.16
   Formamidopyrimidine nucleoside triphosphate + Water => 2,5-Diaminopyrimidine nucleoside triphosphate + Formate + proton  (cytosol)
   Genes: TICEST70_RS06345
   MetaNetX MNXR85297

29. GTP 7, 8-8, 9-Dihydrolase, EC 3.5.4.16
   2,5-Diaminopyrimidine nucleoside triphosphate => 2,5-Diamino-6-(5-triphosphoryl-3,4-trihydroxy-2-oxopentyl)- amino-4-oxopyrimidine  (cytosol)
   Genes: TICEST70_RS06345
   MetaNetX MNXR74388

30. 2-Amino-4-Hydroxy-6- (Erythro-1, 2, 3-Trihydroxypropyl) Dihydropteridine Triphosphate 7, 8-8, 9-Dihydrolase, EC 3.5.4.16
   7,8-dihydroneopterin 3-triphosphate(4-) + Water => 2,5-Diamino-6-(5-triphosphoryl-3,4-trihydroxy-2-oxopentyl)- amino-4-oxopyrimidine  (cytosol)
   Genes: TICEST70_RS06345
   MetaNetX MNXR74304